Pathway: Microbial metabolism in diverse environments - Treponema pallidum subsp. pertenue CDC2
KEGG pathway tpc01120
Organism: Treponema pallidum subsp. pertenue CDC2 (Prokaryotes > Bacteria > Spirochaetota > Treponema)
The steps and any description are KEGG's general ones. This genome's genes are matched to them by orthology.
Class: Pathway map

## Pentose phosphate pathway, oxidative phase, glucose-6P => ribulose-5P (module M00006, complete in this genome)
1. beta-D-Glucose 6-phosphate <=> D-Glucono-1,5-lactone 6-phosphate. beta-D-Glucose 6-phosphate + NADP+ <=> D-Glucono-1,5-lactone 6-phosphate + NADPH + H+ (R02736, EC 1.1.1.363, 1.1.1.49). Catalysed by glucose-6-phosphate 1-dehydrogenase: zwf (TPECDC2_0478). Alternatively: beta-D-Glucose 6-phosphate + NAD+ <=> D-Glucono-1,5-lactone 6-phosphate + NADH + H+ (R10907, EC 1.1.1.363). Catalysed by glucose-6-phosphate 1-dehydrogenase: zwf.
2. D-Glucono-1,5-lactone 6-phosphate <=> 6-Phospho-D-gluconate. D-Glucono-1,5-lactone 6-phosphate + H2O <=> 6-Phospho-D-gluconate (R02035, EC 3.1.1.31). Catalysed by 6-phosphogluconolactonase: TPECDC2_0477.
3. 6-Phospho-D-gluconate <=> D-Ribulose 5-phosphate. 6-Phospho-D-gluconate + NADP+ <=> D-Ribulose 5-phosphate + CO2 + NADPH + H+ (R01528, EC 1.1.1.44). Catalysed by 6-phosphogluconate dehydrogenase: gnd (TPECDC2_0331). Alternatively: 6-Phospho-D-gluconate + NAD+ <=> D-Ribulose 5-phosphate + CO2 + NADH + H+ (R10221, EC 1.1.1.343). Catalysed by 6-phosphogluconate dehydrogenase: gnd.

## Phosphate acetyltransferase-acetate kinase pathway, acetyl-CoA => acetate (module M00579, complete in this genome)
1. Acetyl-CoA <=> Acetyl phosphate. Acetyl-CoA + Orthophosphate <=> CoA + Acetyl phosphate (R00230, EC 2.3.1.8). Catalysed by phosphate acetyltransferase: pta (TPECDC2_0094).
2. Acetyl phosphate <=> Acetate. ATP + Acetate <=> ADP + Acetyl phosphate (R00315, EC 2.7.2.1). Catalysed by acetate kinase: ackA (TPECDC2_0476).

## Pentose phosphate pathway (Pentose phosphate cycle) (module M00004, partly present)
1. beta-D-Glucose 6-phosphate <=> D-Glucono-1,5-lactone 6-phosphate. Reaction R02736 (zwf), as in step 1 of module M00006. Alternatively: Reaction R10907 (zwf), as in step 1 of module M00006.
2. D-Glucono-1,5-lactone 6-phosphate <=> 6-Phospho-D-gluconate. Reaction R02035 (TPECDC2_0477), as in step 2 of module M00006.
3. 6-Phospho-D-gluconate <=> D-Ribulose 5-phosphate. Reaction R01528 (gnd), as in step 3 of module M00006. Alternatively: Reaction R10221 (gnd), as in step 3 of module M00006.
4. D-Ribulose 5-phosphate <=> D-Xylulose 5-phosphate (R01529, EC 5.1.3.1). Catalysed by ribulose-phosphate 3-epimerase: rpe (TPECDC2_0945).
5. From the product of step 3: D-Ribulose 5-phosphate <=> D-Ribose 5-phosphate. D-Ribose 5-phosphate <=> D-Ribulose 5-phosphate (R01056, EC 5.3.1.6). Catalysed by ribose 5-phosphate isomerase A: rpiA (TPECDC2_0616).
6. D-Ribose 5-phosphate + D-Xylulose 5-phosphate <=> Sedoheptulose 7-phosphate + D-Glyceraldehyde 3-phosphate. Sedoheptulose 7-phosphate + D-Glyceraldehyde 3-phosphate <=> D-Ribose 5-phosphate + D-Xylulose 5-phosphate (R01641, EC 2.2.1.1). Catalysed by transketolase: tktA (TPECDC2_0560).
7. Sedoheptulose 7-phosphate + D-Glyceraldehyde 3-phosphate <=> D-Erythrose 4-phosphate + D-Fructose 6-phosphate. Reaction R08575. No gene is listed for this step.
8. D-Erythrose 4-phosphate + D-Xylulose 5-phosphate <=> D-Fructose 6-phosphate + D-Glyceraldehyde 3-phosphate. D-Fructose 6-phosphate + D-Glyceraldehyde 3-phosphate <=> D-Erythrose 4-phosphate + D-Xylulose 5-phosphate (R01067, EC 2.2.1.1). Catalysed by transketolase: tktA.
9. D-Fructose 6-phosphate <=> alpha-D-Glucose 6-phosphate. alpha-D-Glucose 6-phosphate <=> D-Fructose 6-phosphate (R13199, EC 5.3.1.9). Catalysed by glucose-6-phosphate isomerase: pgi (TPECDC2_0475).
10. alpha-D-Glucose 6-phosphate <=> beta-D-Glucose 6-phosphate (R02739, EC 5.3.1.9). Catalysed by glucose-6-phosphate isomerase: pgi.

## Reductive pentose phosphate cycle (Calvin cycle) (module M00165, partly present)
1. CO2 + D-Ribulose 1,5-bisphosphate <=> 3-Phospho-D-glycerate. Reaction R00024. No gene is listed for this step.
2. 3-Phospho-D-glycerate <=> 3-Phospho-D-glyceroyl phosphate. ATP + 3-Phospho-D-glycerate <=> ADP + 3-Phospho-D-glyceroyl phosphate (R01512, EC 2.7.2.3). Catalysed by phosphoglycerate kinase: pgk (TPECDC2_0538).
3. 3-Phospho-D-glyceroyl phosphate <=> D-Glyceraldehyde 3-phosphate. D-Glyceraldehyde 3-phosphate + Orthophosphate + NAD+ <=> 3-Phospho-D-glyceroyl phosphate + NADH + H+ (R01061, EC 1.2.1.12). Catalysed by glyceraldehyde 3-phosphate dehydrogenase (phosphorylating): gap (TPECDC2_0844).
4. D-Glyceraldehyde 3-phosphate <=> Glycerone phosphate (R01015, EC 5.3.1.1). Catalysed by triosephosphate isomerase (TIM): tpiA (TPECDC2_0537).
5. D-Glyceraldehyde 3-phosphate + Glycerone phosphate <=> D-Fructose 1,6-bisphosphate. D-Fructose 1,6-bisphosphate <=> Glycerone phosphate + D-Glyceraldehyde 3-phosphate (R01068, EC 4.1.2.13). Catalysed by fructose-bisphosphate aldolase, class II: fbaB (TPECDC2_0662).
6. D-Fructose 1,6-bisphosphate <=> D-Fructose 6-phosphate. Reaction R00762. No gene is listed for this step.
7. D-Fructose 6-phosphate + D-Glyceraldehyde 3-phosphate <=> D-Erythrose 4-phosphate + D-Xylulose 5-phosphate. Reaction R01067 (tktA), as in step 8 of module M00004.
8. D-Erythrose 4-phosphate + Glycerone phosphate <=> Sedoheptulose 1,7-bisphosphate. Sedoheptulose 1,7-bisphosphate <=> Glycerone phosphate + D-Erythrose 4-phosphate (R01829, EC 4.1.2.13). Catalysed by fructose-bisphosphate aldolase, class II: fbaB.
9. From the product of step 7: D-Erythrose 4-phosphate + D-Fructose 6-phosphate <=> Sedoheptulose 7-phosphate + D-Glyceraldehyde 3-phosphate. Reaction R08575. No gene is listed for this step.
10. From the product of step 8: Sedoheptulose 1,7-bisphosphate <=> Sedoheptulose 7-phosphate. Reaction R01845. No gene is listed for this step.
11. Sedoheptulose 7-phosphate + D-Glyceraldehyde 3-phosphate <=> D-Ribose 5-phosphate + D-Xylulose 5-phosphate. Reaction R01641 (tktA), as in step 6 of module M00004.
12. D-Ribose 5-phosphate <=> D-Ribulose 5-phosphate. Reaction R01056 (rpiA), as in step 5 of module M00004.
13. From the product of step 11: D-Xylulose 5-phosphate <=> D-Ribulose 5-phosphate. Reaction R01529 (rpe), as in step 4 of module M00004.
14. D-Ribulose 5-phosphate <=> D-Ribulose 1,5-bisphosphate. Reaction R01523. No gene is listed for this step.

## Further reactions
Acetyl-CoA <=> Pyruvate. 2 Reduced ferredoxin + Acetyl-CoA + CO2 + 2 H+ <=> 2 Oxidized ferredoxin + Pyruvate + CoA (R01196, EC 1.2.7.1). Catalysed by pyruvate-ferredoxin/flavodoxin oxidoreductase: TPECDC2_0939.
Acetyl-CoA <=> Pyruvate. Pyruvate + CoA + Oxidized flavodoxin <=> Acetyl-CoA + CO2 + Reduced flavodoxin (R10866, EC 1.2.8.1). Catalysed by pyruvate-ferredoxin/flavodoxin oxidoreductase: TPECDC2_0939.
Pyruvate <=> Phosphoenolpyruvate. ATP + Pyruvate + Orthophosphate <=> AMP + Phosphoenolpyruvate + Diphosphate (R00206, EC 2.7.9.1). Catalysed by pyruvate, orthophosphate dikinase: ppdK (TPECDC2_0746).
2-Oxoglutarate <=> L-Glutamate. L-Glutamate + NADP+ + H2O <=> 2-Oxoglutarate + Ammonia + NADPH + H+ (R00248, EC 1.4.1.13). Catalysed by glutamate synthase (NADPH) small chain: gltD (TPECDC2_0735).
Glycine <=> L-Serine. 5,10-Methylenetetrahydrofolate + Glycine + H2O <=> Tetrahydrofolate + L-Serine (R00945, EC 2.1.2.1). Catalysed by glycine hydroxymethyltransferase: glyA (TPECDC2_0329).
2-Phospho-D-glycerate <=> Phosphoenolpyruvate. 2-Phospho-D-glycerate <=> Phosphoenolpyruvate + H2O (R00658, EC 4.2.1.11). Catalysed by enolase 1/2/3: eno (TPECDC2_0817).
10-Formyltetrahydrofolate <=> 5,10-Methenyltetrahydrofolate. 5,10-Methenyltetrahydrofolate + H2O <=> 10-Formyltetrahydrofolate + H+ (R01655, EC 3.5.4.9). Catalysed by methylenetetrahydrofolate dehydrogenase (NADP+) / methenyltetrahydrofolate cyclohydrolase: folD (TPECDC2_0732).
5,10-Methenyltetrahydrofolate <=> 5,10-Methylenetetrahydrofolate. 5,10-Methylenetetrahydrofolate + NADP+ <=> 5,10-Methenyltetrahydrofolate + NADPH (R01220, EC 1.5.1.5). Catalysed by methylenetetrahydrofolate dehydrogenase (NADP+) / methenyltetrahydrofolate cyclohydrolase: folD.
2-Dehydro-3-deoxy-6-phospho-D-gluconate <=> Pyruvate + D-Glyceraldehyde 3-phosphate. 2-Dehydro-3-deoxy-6-phospho-D-gluconate <=> D-Glyceraldehyde 3-phosphate + Pyruvate (R05605, EC 4.1.2.14). Catalysed by 2-dehydro-3-deoxyphosphogluconate aldolase / (4S)-4-hydroxy-2-oxoglutarate aldolase: eda (TPECDC2_0568).
D-Fructose 6-phosphate <=> D-Fructose 1,6-bisphosphate. ATP + D-Fructose 6-phosphate <=> ADP + D-Fructose 1,6-bisphosphate (R00756, EC 2.7.1.11). Catalysed by 6-phosphofructokinase 1: pfk (TPECDC2_0108).
Oxaloacetate <=> Phosphoenolpyruvate. GTP + Oxaloacetate <=> GDP + Phosphoenolpyruvate + CO2 (R00431, EC 4.1.1.32). Catalysed by phosphoenolpyruvate carboxykinase (GTP): pckG (TPECDC2_0122).
Oxaloacetate <=> Phosphoenolpyruvate. ITP + Oxaloacetate <=> IDP + Phosphoenolpyruvate + CO2 (R00726, EC 4.1.1.32). Catalysed by phosphoenolpyruvate carboxykinase (GTP): pckG.
L-Glutamate <=> L-Glutamine. 2 L-Glutamate + NADP+ <=> L-Glutamine + 2-Oxoglutarate + NADPH + H+ (R00114, EC 1.4.1.13). Catalysed by glutamate synthase (NADPH) small chain: gltD.
L-Glutamate <=> L-Glutamyl-tRNA(Glu). tRNA(Glu) + L-Glutamate + ATP <=> L-Glutamyl-tRNA(Glu) + Diphosphate + AMP (R05578, EC 6.1.1.17). Catalysed by glutamyl-tRNA synthetase: gltX (TPECDC2_0673).
D-Fructose 6-phosphate <=> D-Fructose 1,6-bisphosphate. Diphosphate + D-Fructose 6-phosphate <=> Orthophosphate + D-Fructose 1,6-bisphosphate (R00764, EC 2.7.1.90). Catalysed by diphosphate-dependent phosphofructokinase: pfp (TPECDC2_0542).
D-Ribose 5-phosphate <=> 5-Phospho-alpha-D-ribose 1-diphosphate. ATP + D-Ribose 5-phosphate <=> AMP + 5-Phospho-alpha-D-ribose 1-diphosphate (R01049, EC 2.7.6.1). Catalysed by ribose-phosphate pyrophosphokinase: prs (TPECDC2_0294).
Glutaconyl-1-CoA <=> Crotonoyl-CoA. Glutaconyl-1-CoA <=> Crotonoyl-CoA + CO2 (R03028, EC 1.3.8.6, 7.2.4.5). Catalysed by carboxybiotin decarboxylase: oadB (TPECDC2_0057).
L-Serine <=> 5,10-Methylenetetrahydromethanopterin. L-Serine + 5,6,7,8-Tetrahydromethanopterin <=> 5,10-Methylenetetrahydromethanopterin + Glycine + H2O (R09099, EC 2.1.2.1). Catalysed by glycine hydroxymethyltransferase: glyA.
2-Phospho-D-glycerate <=> 3-Phospho-D-glycerate (R01518, EC 5.4.2.11). Catalysed by 2,3-bisphosphoglycerate-dependent phosphoglycerate mutase: TPECDC2_0168.
alpha-D-Glucose 6-phosphate <=> beta-D-Fructose 6-phosphate (R02740, EC 5.3.1.9). Catalysed by glucose-6-phosphate isomerase: pgi.
Xanthine <=> Urate. Xanthine + NAD+ + H2O <=> Urate + NADH + H+ (R02103, EC 1.17.1.4). Catalysed by xanthine dehydrogenase large subunit: coxL (TPECDC2_0079).
3'-Phosphoadenylyl sulfate <=> Adenylyl sulfate. 3'-Phosphoadenylyl sulfate + H2O <=> Adenylyl sulfate + Orthophosphate (R00508, EC 3.1.3.7). Catalysed by bifunctional oligoribonuclease and PAP phosphatase NrnA: TPECDC2_0436.
(R)-Lactate <=> Pyruvate. (R)-Lactate + NAD+ <=> Pyruvate + NADH + H+ (R00704, EC 1.1.1.28). Catalysed by D-lactate dehydrogenase: ldhA (TPECDC2_0037).
D-Fructose 1-phosphate <=> Glycerone phosphate. D-Fructose 1-phosphate <=> Glycerone phosphate + D-Glyceraldehyde (R02568, EC 4.1.2.13). Catalysed by fructose-bisphosphate aldolase, class II: fbaB.
beta-D-Glucose <=> beta-D-Glucose 6-phosphate. ATP + beta-D-Glucose <=> ADP + beta-D-Glucose 6-phosphate (R01600, EC 2.7.1.1). Catalysed by hexokinase: TPECDC2_0505.
alpha-D-Glucose <=> alpha-D-Glucose 6-phosphate. ATP + alpha-D-Glucose <=> ADP + alpha-D-Glucose 6-phosphate (R01786, EC 2.7.1.1). Catalysed by hexokinase: TPECDC2_0505.
D-Glucose 1-phosphate <=> alpha-D-Glucose 6-phosphate (R00959, EC 5.4.2.2). Catalysed by phosphoglucomutase: TPECDC2_0642.
(4R,7R)-4-Isopropenyl-7-methyl-2-oxo-oxepanone <=> (3R)-6-Hydroxy-3-isopropenyl-heptanoate. (4R,7R)-4-Isopropenyl-7-methyl-2-oxo-oxepanone + H2O <=> (3R)-6-Hydroxy-3-isopropenyl-heptanoate (R06390, EC 3.1.1.83). Catalysed by epsilon-lactone hydrolase: TPECDC2_0935.
epsilon-Caprolactone <=> 6-Hydroxyhexanoic acid. epsilon-Caprolactone + H2O <=> 6-Hydroxyhexanoic acid (R03751, EC 3.1.1.83). Catalysed by epsilon-lactone hydrolase: TPECDC2_0935.
(4S,7R)-4-Isopropenyl-7-methyl-2-oxo-oxepanone <=> (3S)-6-Hydroxy-3-isopropenyl-heptanoate. (4S,7R)-4-Isopropenyl-7-methyl-2-oxo-oxepanone + H2O <=> (3S)-6-Hydroxy-3-isopropenyl-heptanoate (R06392, EC 3.1.1.83). Catalysed by epsilon-lactone hydrolase: TPECDC2_0935.

## Modules complete in this genome
Pentose phosphate pathway, oxidative phase, glucose-6P => ribulose-5P (M00006)
Phosphate acetyltransferase-acetate kinase pathway, acetyl-CoA => acetate (M00579)
